Cardiolipin Biosynthesis CL(18:0/18:1(11Z)/22:5(7Z,10Z,13Z,16Z,19Z)/18:1(11Z)) (SMP0078342, PW079358)

Organism: Bos taurus
Category: Metabolic

Summary:
Cardiolipin (CL) is an important component of the inner mitochondrial membrane where it constitutes about 20% of the total lipid composition. It is essential for the optimal function of numerous enzymes that are involved in mitochondrial energy metabolism. (Wikipedia) Cardiolipin biosynthesis occurs mainly in the mitochondria, but there also exists an alternative synthesis route for CDP-diacylglycerol that takes place in the endoplasmic reticulum. This second route may supplement this pathway. All membrane-localized enzymes are coloured dark green in the image. First, dihydroxyacetone phosphate (or glycerone phosphate) from glycolysis is used by the cytosolic enzyme glycerol-3-phosphate dehydrogenase [NAD(+)] to synthesize sn-glycerol 3-phosphate. Second, the mitochondrial outer membrane enzyme glycerol-3-phosphate acyltransferase esterifies an acyl-group to the sn-1 position of sn-glycerol 3-phosphate to form 1-acyl-sn-glycerol 3-phosphate (lysophosphatidic acid or LPA). Third, the enzyme 1-acyl-sn-glycerol-3-phosphate acyltransferase converts LPA into phosphatidic acid (PA or 1,2-diacyl-sn-glycerol 3-phosphate) by esterifying an acyl-group to the sn-2 position of the glycerol backbone. PA is then transferred to the inner mitochondrial membrane to continue cardiolipin synthesis. Fourth, magnesium-dependent phosphatidate cytidylyltransferase catalyzes the conversion of PA into CDP-diacylglycerol. Fifth, CDP-diacylglycerol--glycerol-3-phosphate 3-phosphatidyltransferase synthesizes phosphatidylglycerophosphate (PGP). Sixth, phosphatidylglycerophosphatase and protein-tyrosine phosphatase dephosphorylates PGP to form phosphatidylglycerol (PG). Last, cardiolipin synthase catalyzes the synthesis of cardiolipin by transferring a phosphatidyl group from a second CDP-diacylglycerol to PG. It requires a divalent metal cation cofactor.

Proteins:
Glycerol-3-phosphate dehydrogenase [NAD(+)], cytoplasmic (GPD1, Q5EA88); Phosphatidate cytidylyltransferase 2 (CDS2, A0JNC1); Dihydroxyacetone phosphate acyltransferase (GNPAT, A4IF87); CDP-diacylglycerol--glycerol-3-phosphate 3-phosphatidyltransferase, mitochondrial (PGS1, Q2KJ28); CRLS1 protein (CRLS1, A5PJS7); Protein tyrosine phosphatase, mitochondrial 1 (PTPMT1, Q2NKZ7); 1-acyl-sn-glycerol-3-phosphate acyltransferase delta (AGPAT4, Q5E9R2)

Metabolites:
CDP-DG(18:0/18:1(11Z)); CDP-DG(22:5(7Z,10Z,13Z,16Z,19Z)/18:1(11Z)); CL(18:0/18:1(11Z)/22:5(7Z,10Z,13Z,16Z,19Z)/18:1(11Z)); Coenzyme A; Cytidine monophosphate; Cytidine triphosphate; Dihydroxyacetone phosphate; Glycerol 3-phosphate; Hydrogen Ion; LPA(18:0/0:0); NAD; NADH; PA(18:0/18:1(11Z)); PG(18:0/18:1(11Z)); PGP(18:0/18:1(11Z)); Phosphate; Pyrophosphate; Stearoyl-CoA; Water; cis-Vaccenoyl-CoA

Reactions:
1. NADH + Dihydroxyacetone phosphate + Hydrogen Ion => NAD + Glycerol 3-phosphate; enzyme: Glycerol-3-phosphate dehydrogenase [NAD(+)], cytoplasmic (GPD1)
2. Stearoyl-CoA + Glycerol 3-phosphate => Coenzyme A + LPA(18:0/0:0); enzyme: Dihydroxyacetone phosphate acyltransferase (GNPAT)
3. LPA(18:0/0:0) + cis-Vaccenoyl-CoA => Coenzyme A + PA(18:0/18:1(11Z)); enzyme: 1-acyl-sn-glycerol-3-phosphate acyltransferase delta (AGPAT4)
4. Transport: PA(18:0/18:1(11Z)) [Mitochondrial Outer Membrane] => PA(18:0/18:1(11Z)) [Mitochondrial Inner Membrane]
5. Cytidine triphosphate + PA(18:0/18:1(11Z)) => CDP-DG(18:0/18:1(11Z)) + Pyrophosphate; enzyme: Phosphatidate cytidylyltransferase 2 (CDS2); EC 2.7.7.41
6. CDP-DG(18:0/18:1(11Z)) + Glycerol 3-phosphate => Cytidine monophosphate + PGP(18:0/18:1(11Z)); enzyme: CDP-diacylglycerol--glycerol-3-phosphate 3-phosphatidyltransferase, mitochondrial (PGS1); EC 2.7.8.5
7. Water + PGP(18:0/18:1(11Z)) => PG(18:0/18:1(11Z)) + Phosphate; enzyme: Protein tyrosine phosphatase, mitochondrial 1 (PTPMT1)
8. CDP-DG(22:5(7Z,10Z,13Z,16Z,19Z)/18:1(11Z)) + PG(18:0/18:1(11Z)) => Cytidine monophosphate + CL(18:0/18:1(11Z)/22:5(7Z,10Z,13Z,16Z,19Z)/18:1(11Z)); enzyme: CRLS1 protein (CRLS1)

Linked pathways:
Glycolysis via Dihydroxyacetone phosphate